One subsystem of CparvumIowaII (acalvarezy/Crypto_transcriptomics), a genome-scale metabolic model of an organism or community that the file does not name: 3 reactions and 2 genes.
The model file names no subsystems; reactions are grouped by the subsystem or pathway that their identifiers have in BiGG, VMH, KEGG or MetaCyc, so a group may be only a fragment of its pathway.

- ATP + GDP + H+ => ADP + GTP in the mitochondrion. ATP:GDP phosphotransferase, mitochondria (EC 2.7.4.6), encoded by cgd4_1940-RA-p1. Rhea 27689, 27687; KEGG R00330; MetaNetX MNXR96119.
- DGDP + H+ + Phosphoenolpyruvate => DGTP + Pyruvate in the cytoplasm. DGTP:pyruvate 2-O-phosphotransferase, cytosol (EC 2.7.1.40), encoded by cgd1_2040-RA-p1. Rhea 30792, 30794; KEGG R01858; MetaNetX MNXR95613.
- Guanine + H+ + 5-Phospho-alpha-D-ribose 1-diphosphate => GMP + Diphosphate in the cytoplasm. GMP:diphosphate 5-phospho-alpha-D-ribosyltransferase (EC 2.4.2.22, 2.4.2.7, 2.4.2.8), no gene assigned. Rhea 25427, 25424; KEGG R01229; MetaNetX MNXR100409.

Genes: cgd4_1940-RA-p1, cgd1_2040-RA-p1

Subsystem: Purine metabolism